2-Oxocarboxylic acid metabolism - Plasmodium vivax
KEGG pathway pvx01210
Organism: Plasmodium vivax (Eukaryotes > Protists > Alveolates > Apicomplexans)
Genes are placed on KEGG's reference pathway by orthology. The organism may not use every step.
Class: Pathway map

2-Oxocarboxylic acids, also called 2-oxo acids and alpha-keto acids, are the most elementary set of metabolites that includes pyruvate (2-oxopropanoate), 2-oxobutanoate, oxaloacetate (2-oxosuccinate) and 2-oxoglutarate. This diagram illustrates the architecture of chain extension and modification reaction modules for 2-oxocarboxylic acids. The chain extension module RM001 is a tricarboxylic pathway where acetyl-CoA derived carbon is used to extend the chain length by one. The chain modification modules RM002 (including RM032) and RM033, together with a reductive amination step (RC00006 or RC00036), generate basic and branched-chain amino acids, respectively. The modification module RM030 is used in the biosynthesis of glucosinolates, a class of plant secondary metabolites, for conversion to oxime followed by addition of thio-glucose moiety. Furthermore, the chain extension from 2-oxoadipate to 2-oxosuberate is followed by coenzyme B biosynthesis in methonogenic archaea.

## Citrate cycle, first carbon oxidation, oxaloacetate => 2-oxoglutarate (module M00010, complete in this genome)
1) Oxaloacetate + Acetyl-CoA => Citrate. Citrate + CoA <=> Acetyl-CoA + H2O + Oxaloacetate (R00351, EC 2.3.3.1). Catalysed by citrate synthase: PVX_111595, PVX_210290, PVX_211290, PVX_223290, PVX_224290, PVX_225290, PVX_226290, PVX_228290.
2) Citrate => Isocitrate. Citrate <=> cis-Aconitate + H2O (R01325, EC 4.2.1.3). Catalysed by aconitate hydratase: PVX_083005. Then: Isocitrate <=> cis-Aconitate + H2O (R01900, EC 4.2.1.3). Catalysed by aconitate hydratase: PVX_083005. Alternatively: Citrate <=> Isocitrate (R01324, EC 4.2.1.3). Catalysed by aconitate hydratase: PVX_083005.
3) Isocitrate => 2-Oxoglutarate. Isocitrate + NADP+ <=> Oxalosuccinate + NADPH + H+ (R01899, EC 1.1.1.42). Catalysed by isocitrate dehydrogenase: PVX_083185. Then: Oxalosuccinate <=> 2-Oxoglutarate + CO2 (R00268, EC 1.1.1.42). Catalysed by isocitrate dehydrogenase: PVX_083185. Alternatively: Isocitrate + NADP+ <=> 2-Oxoglutarate + CO2 + NADPH + H+ (R00267, EC 1.1.1.42). Catalysed by isocitrate dehydrogenase: PVX_083185.

## Further reactions
Links 2-Oxoglutarate + L-Phenylalanine and L-Glutamate + Phenylpyruvate. L-Phenylalanine + 2-Oxoglutarate <=> Phenylpyruvate + L-Glutamate (R00694, EC 2.6.1.1). Catalysed by aspartate aminotransferase, mitochondrial: PVX_003655.
Links 2-Oxoglutarate + L-Tyrosine and L-Glutamate + 3-(4-Hydroxyphenyl)pyruvate. L-Tyrosine + 2-Oxoglutarate <=> 3-(4-Hydroxyphenyl)pyruvate + L-Glutamate (R00734, EC 2.6.1.1). Catalysed by aspartate aminotransferase, mitochondrial: PVX_003655.
2-Oxoglutarate => Succinyl-CoA. 2-Oxoglutarate + CoA + NAD+ <=> Succinyl-CoA + CO2 + NADH + H+ (R08549, EC 1.2.1.105). Catalysed by 2-oxoglutarate dehydrogenase E1 component: PVX_089325; dihydrolipoyl dehydrogenase: PVX_089610, PVX_100555; 2-oxoglutarate dehydrogenase E2 component (dihydrolipoamide succinyltransferase): PVX_122850.
2-Oxoadipate => Glutaryl-CoA. 2-Oxoadipate + CoA + NAD+ <=> Glutaryl-CoA + CO2 + NADH + H+ (R01933, EC 1.2.1.-). Catalysed by dihydrolipoyl dehydrogenase: PVX_089610, PVX_100555; 2-oxoglutarate dehydrogenase E2 component (dihydrolipoamide succinyltransferase): PVX_122850.
Pyruvate => Acetyl-CoA. Pyruvate + CoA + NAD+ <=> Acetyl-CoA + CO2 + NADH + H+ (R00209, EC 1.2.1.104). Catalysed by pyruvate dehydrogenase E1 component subunit alpha: PVX_091840; pyruvate dehydrogenase E1 component subunit beta: PVX_118170; dihydrolipoyl dehydrogenase: PVX_089610, PVX_100555; pyruvate dehydrogenase E2 component (dihydrolipoyllysine-residue acetyltransferase): PVX_001900.
3-Methyl-2-oxobutanoic acid => 2-Methylpropanoyl-CoA. 3-Methyl-2-oxobutanoic acid + CoA + NAD+ <=> 2-Methylpropanoyl-CoA + CO2 + NADH + H+ (R01210, EC 1.2.1.25). Catalysed by 2-oxoisovalerate dehydrogenase E1 component subunit alpha: PVX_122460; 2-oxoisovalerate dehydrogenase E1 component subunit beta: PVX_097790; dihydrolipoyl dehydrogenase: PVX_089610, PVX_100555; 2-oxoisovalerate dehydrogenase E2 component (dihydrolipoyl transacylase): PVX_119310.
(S)-3-Methyl-2-oxopentanoic acid => (S)-2-Methylbutanoyl-CoA. (S)-3-Methyl-2-oxopentanoic acid + CoA + NAD+ <=> (S)-2-Methylbutanoyl-CoA + CO2 + NADH + H+ (R03171, EC 1.2.1.25). Catalysed by 2-oxoisovalerate dehydrogenase E1 component subunit alpha: PVX_122460; 2-oxoisovalerate dehydrogenase E1 component subunit beta: PVX_097790; dihydrolipoyl dehydrogenase: PVX_089610, PVX_100555; 2-oxoisovalerate dehydrogenase E2 component (dihydrolipoyl transacylase): PVX_119310.
Oxaloacetate <=> L-Aspartate. L-Aspartate + 2-Oxoglutarate <=> Oxaloacetate + L-Glutamate (R00355, EC 2.6.1.1). Catalysed by aspartate aminotransferase, mitochondrial: PVX_003655.
4-Methyl-2-oxopentanoate => 3-Methylbutanoyl-CoA. 4-Methyl-2-oxopentanoate + CoA + NAD+ <=> 3-Methylbutanoyl-CoA + CO2 + NADH + H+ (R01651, EC 1.2.1.25). Catalysed by 2-oxoisovalerate dehydrogenase E1 component subunit alpha: PVX_122460; 2-oxoisovalerate dehydrogenase E1 component subunit beta: PVX_097790; dihydrolipoyl dehydrogenase: PVX_089610, PVX_100555; 2-oxoisovalerate dehydrogenase E2 component (dihydrolipoyl transacylase): PVX_119310.

## Modules complete in this genome
Citrate cycle, first carbon oxidation, oxaloacetate => 2-oxoglutarate (M00010)
Pyruvate oxidation, pyruvate => acetyl-CoA (M00307)
